P1_D9 (Mvgnu/glyclact): Transport of unknown mechanism
Organism: an organism or community that the file does not name
3 reactions.
The model file names no subsystems; reactions are grouped by the subsystem or pathway that their identifiers have in BiGG, VMH, KEGG or MetaCyc, so a group may be only a fragment of its pathway.

1. Acetamide transport, extracellular
   Acetamide [extracellular space] => Acetamide [cytosol]

2. Release of biotin across the basolatral membrane
   Biotin [cytosol] <=> Biotin [extracellular space]

3. HAMt
   Hydroxylamine [extracellular space] => Hydroxylamine [cytosol]